EC_HMR_wBiomass (SysBioChalmers/EnzymeConstrained_humanModels): Transport (part 39 of 102)
Organism: Homo sapiens
22879 reactions.
The model file names no subsystems; reactions are grouped by the subsystem or pathway that their identifiers have in BiGG, VMH, KEGG or MetaCyc, so a group may be only a fragment of its pathway.

8944. (No1) (HMR_0605No1)
   pmet_HMR_0605 [cytosol] + 0.239919 prot_Q96PD7 [peroxisome] → CoA [cytosol] + TAG-LD pool [cytosol]

8945. (No2) (HMR_0605No2)
   pmet_HMR_0605 [cytosol] + 0.00588512 prot_Q86VF5 [peroxisome] → CoA [cytosol] + TAG-LD pool [cytosol]

8946. (No3) (HMR_0605No3)
   pmet_HMR_0605 [cytosol] + 0.00588512 prot_Q96PD6 [peroxisome] → CoA [cytosol] + TAG-LD pool [cytosol]

8947. (No4) (HMR_0605No4)
   pmet_HMR_0605 [cytosol] + 0.00588512 prot_Q3SYC2 [peroxisome] → CoA [cytosol] + TAG-LD pool [cytosol]

8948. (No5) (HMR_0605No5)
   pmet_HMR_0605 [cytosol] + 0.239919 prot_O75907 [peroxisome] → CoA [cytosol] + TAG-LD pool [cytosol]

8949. (No1) (HMR_0665No1)
   0.000252525 prot_P41247 [peroxisome] + pmet_HMR_0665 [cytosol] → 1,2-diacylglycerol-LD-TAG pool [cytosol] + fatty acid-LD-TG3 pool [cytosol]

8950. (No2) (HMR_0665No2)
   3.47222e-07 prot_Q05469 [peroxisome] + pmet_HMR_0665 [cytosol] → 1,2-diacylglycerol-LD-TAG pool [cytosol] + fatty acid-LD-TG3 pool [cytosol]

8951. (No3) (HMR_0665No3)
   1.41723e-07 prot_Q9NST1 [peroxisome] + pmet_HMR_0665 [cytosol] → 1,2-diacylglycerol-LD-TAG pool [cytosol] + fatty acid-LD-TG3 pool [cytosol]

8952. (No4) (HMR_0665No4)
   0.000252525 prot_Q9Y5X9 [peroxisome] + pmet_HMR_0665 [cytosol] → 1,2-diacylglycerol-LD-TAG pool [cytosol] + fatty acid-LD-TG3 pool [cytosol]

8953. (No5) (HMR_0665No5)
   0.000252525 prot_P22760 [peroxisome] + pmet_HMR_0665 [cytosol] → 1,2-diacylglycerol-LD-TAG pool [cytosol] + fatty acid-LD-TG3 pool [cytosol]

8954. (No6) (HMR_0665No6)
   4.2735e-08 prot_Q9Y4D2 [peroxisome] + pmet_HMR_0665 [cytosol] → 1,2-diacylglycerol-LD-TAG pool [cytosol] + fatty acid-LD-TG3 pool [cytosol]

8955. (No7) (HMR_0665No7)
   4.2735e-08 prot_Q8NCG7 [peroxisome] + pmet_HMR_0665 [cytosol] → 1,2-diacylglycerol-LD-TAG pool [cytosol] + fatty acid-LD-TG3 pool [cytosol]

8956. (No8) (HMR_0665No8)
   0.000252525 prot_P11150 [peroxisome] + pmet_HMR_0665 [cytosol] → 1,2-diacylglycerol-LD-TAG pool [cytosol] + fatty acid-LD-TG3 pool [cytosol]

8957. (No9) (HMR_0665No9)
   0.000252525 prot_P19835 [peroxisome] + pmet_HMR_0665 [cytosol] → 1,2-diacylglycerol-LD-TAG pool [cytosol] + fatty acid-LD-TG3 pool [cytosol]

8958. (No10) (HMR_0665No10)
   0.000252525 prot_P16233 [peroxisome] + pmet_HMR_0665 [cytosol] → 1,2-diacylglycerol-LD-TAG pool [cytosol] + fatty acid-LD-TG3 pool [cytosol]

8959. (No11) (HMR_0665No11)
   0.000252525 prot_Q96AD5 [peroxisome] + pmet_HMR_0665 [cytosol] → 1,2-diacylglycerol-LD-TAG pool [cytosol] + fatty acid-LD-TG3 pool [cytosol]

8960. (No12) (HMR_0665No12)
   0.000252525 prot_P07098 [peroxisome] + pmet_HMR_0665 [cytosol] → 1,2-diacylglycerol-LD-TAG pool [cytosol] + fatty acid-LD-TG3 pool [cytosol]

8961. (No13) (HMR_0665No13)
   4.2735e-08 prot_P54315 [peroxisome] + pmet_HMR_0665 [cytosol] → 1,2-diacylglycerol-LD-TAG pool [cytosol] + fatty acid-LD-TG3 pool [cytosol]

8962. (No14) (HMR_0665No14)
   0.000252525 prot_Q17RR3 [peroxisome] + pmet_HMR_0665 [cytosol] → 1,2-diacylglycerol-LD-TAG pool [cytosol] + fatty acid-LD-TG3 pool [cytosol]

8963. (No1) (HMR_0667No1)
   0.000252525 prot_P41247 [peroxisome] + pmet_HMR_0667 [cytosol] → 1-acylglycerol-LD-TG1 pool [cytosol] + fatty acid-LD-TG2 pool [cytosol]

8964. (No1) (HMR_0673No1)
   1-acylglycerol-LD-TG1 pool [cytosol] + ATP [cytosol] + 7.78089e-07 prot_Q53H12 [peroxisome] → 1-acylglycerol-3P-LD-TG1 pool [cytosol] + ADP [cytosol]

8965. (No2) (HMR_0667No2)
   3.47222e-07 prot_Q05469 [peroxisome] + pmet_HMR_0667 [cytosol] → 1-acylglycerol-LD-TG1 pool [cytosol] + fatty acid-LD-TG2 pool [cytosol]

8966. (No3) (HMR_0667No3)
   1.41723e-07 prot_Q9NST1 [peroxisome] + pmet_HMR_0667 [cytosol] → 1-acylglycerol-LD-TG1 pool [cytosol] + fatty acid-LD-TG2 pool [cytosol]

8967. (No4) (HMR_0667No4)
   0.000252525 prot_Q9Y5X9 [peroxisome] + pmet_HMR_0667 [cytosol] → 1-acylglycerol-LD-TG1 pool [cytosol] + fatty acid-LD-TG2 pool [cytosol]

8968. (No5) (HMR_0667No5)
   0.000252525 prot_P22760 [peroxisome] + pmet_HMR_0667 [cytosol] → 1-acylglycerol-LD-TG1 pool [cytosol] + fatty acid-LD-TG2 pool [cytosol]

8969. (No6) (HMR_0667No6)
   4.2735e-08 prot_Q9Y4D2 [peroxisome] + pmet_HMR_0667 [cytosol] → 1-acylglycerol-LD-TG1 pool [cytosol] + fatty acid-LD-TG2 pool [cytosol]

8970. (No7) (HMR_0667No7)
   4.2735e-08 prot_Q8NCG7 [peroxisome] + pmet_HMR_0667 [cytosol] → 1-acylglycerol-LD-TG1 pool [cytosol] + fatty acid-LD-TG2 pool [cytosol]

8971. (No8) (HMR_0667No8)
   0.000252525 prot_P11150 [peroxisome] + pmet_HMR_0667 [cytosol] → 1-acylglycerol-LD-TG1 pool [cytosol] + fatty acid-LD-TG2 pool [cytosol]

8972. (No9) (HMR_0667No9)
   0.000252525 prot_P19835 [peroxisome] + pmet_HMR_0667 [cytosol] → 1-acylglycerol-LD-TG1 pool [cytosol] + fatty acid-LD-TG2 pool [cytosol]

8973. (No10) (HMR_0667No10)
   0.000252525 prot_P16233 [peroxisome] + pmet_HMR_0667 [cytosol] → 1-acylglycerol-LD-TG1 pool [cytosol] + fatty acid-LD-TG2 pool [cytosol]

8974. (No11) (HMR_0667No11)
   0.000252525 prot_Q96AD5 [peroxisome] + pmet_HMR_0667 [cytosol] → 1-acylglycerol-LD-TG1 pool [cytosol] + fatty acid-LD-TG2 pool [cytosol]

8975. (No12) (HMR_0667No12)
   0.000252525 prot_P07098 [peroxisome] + pmet_HMR_0667 [cytosol] → 1-acylglycerol-LD-TG1 pool [cytosol] + fatty acid-LD-TG2 pool [cytosol]

8976. (No13) (HMR_0667No13)
   4.2735e-08 prot_P54315 [peroxisome] + pmet_HMR_0667 [cytosol] → 1-acylglycerol-LD-TG1 pool [cytosol] + fatty acid-LD-TG2 pool [cytosol]

8977. (No14) (HMR_0667No14)
   0.000252525 prot_Q17RR3 [peroxisome] + pmet_HMR_0667 [cytosol] → 1-acylglycerol-LD-TG1 pool [cytosol] + fatty acid-LD-TG2 pool [cytosol]

8978. (No1) (HMR_0668No1)
   0.000252525 prot_P41247 [peroxisome] + pmet_HMR_0668 [cytosol] → 1-acylglycerol-LD-PI pool [cytosol] + fatty acid-LD-PI pool [cytosol]

8979. (No1) (HMR_0677No1)
   1-acylglycerol-LD-PI pool [cytosol] + ATP [cytosol] + 7.78089e-07 prot_Q53H12 [peroxisome] → 1-acylglycerol-3P-LD-PI pool [cytosol] + ADP [cytosol]

8980. (No2) (HMR_0668No2)
   3.47222e-07 prot_Q05469 [peroxisome] + pmet_HMR_0668 [cytosol] → 1-acylglycerol-LD-PI pool [cytosol] + fatty acid-LD-PI pool [cytosol]

8981. (No3) (HMR_0668No3)
   1.41723e-07 prot_Q9NST1 [peroxisome] + pmet_HMR_0668 [cytosol] → 1-acylglycerol-LD-PI pool [cytosol] + fatty acid-LD-PI pool [cytosol]

8982. (No4) (HMR_0668No4)
   0.000252525 prot_Q9Y5X9 [peroxisome] + pmet_HMR_0668 [cytosol] → 1-acylglycerol-LD-PI pool [cytosol] + fatty acid-LD-PI pool [cytosol]

8983. (No5) (HMR_0668No5)
   0.000252525 prot_P22760 [peroxisome] + pmet_HMR_0668 [cytosol] → 1-acylglycerol-LD-PI pool [cytosol] + fatty acid-LD-PI pool [cytosol]

8984. (No6) (HMR_0668No6)
   4.2735e-08 prot_Q9Y4D2 [peroxisome] + pmet_HMR_0668 [cytosol] → 1-acylglycerol-LD-PI pool [cytosol] + fatty acid-LD-PI pool [cytosol]

8985. (No7) (HMR_0668No7)
   4.2735e-08 prot_Q8NCG7 [peroxisome] + pmet_HMR_0668 [cytosol] → 1-acylglycerol-LD-PI pool [cytosol] + fatty acid-LD-PI pool [cytosol]

8986. (No8) (HMR_0668No8)
   0.000252525 prot_P11150 [peroxisome] + pmet_HMR_0668 [cytosol] → 1-acylglycerol-LD-PI pool [cytosol] + fatty acid-LD-PI pool [cytosol]

8987. (No9) (HMR_0668No9)
   0.000252525 prot_P19835 [peroxisome] + pmet_HMR_0668 [cytosol] → 1-acylglycerol-LD-PI pool [cytosol] + fatty acid-LD-PI pool [cytosol]

8988. (No10) (HMR_0668No10)
   0.000252525 prot_P16233 [peroxisome] + pmet_HMR_0668 [cytosol] → 1-acylglycerol-LD-PI pool [cytosol] + fatty acid-LD-PI pool [cytosol]

8989. (No11) (HMR_0668No11)
   0.000252525 prot_Q96AD5 [peroxisome] + pmet_HMR_0668 [cytosol] → 1-acylglycerol-LD-PI pool [cytosol] + fatty acid-LD-PI pool [cytosol]

8990. (No12) (HMR_0668No12)
   0.000252525 prot_P07098 [peroxisome] + pmet_HMR_0668 [cytosol] → 1-acylglycerol-LD-PI pool [cytosol] + fatty acid-LD-PI pool [cytosol]

8991. (No13) (HMR_0668No13)
   4.2735e-08 prot_P54315 [peroxisome] + pmet_HMR_0668 [cytosol] → 1-acylglycerol-LD-PI pool [cytosol] + fatty acid-LD-PI pool [cytosol]

8992. (No14) (HMR_0668No14)
   0.000252525 prot_Q17RR3 [peroxisome] + pmet_HMR_0668 [cytosol] → 1-acylglycerol-LD-PI pool [cytosol] + fatty acid-LD-PI pool [cytosol]

8993. (No1) (HMR_0669No1)
   0.000252525 prot_P41247 [peroxisome] + pmet_HMR_0669 [cytosol] → 1-acylglycerol-LD-PC pool [cytosol] + fatty acid-LD-PC pool [cytosol]

8994. (No1) (HMR_0674No1)
   1-acylglycerol-LD-PC pool [cytosol] + ATP [cytosol] + 7.78089e-07 prot_Q53H12 [peroxisome] → 1-acylglycerol-3P-LD-PC pool [cytosol] + ADP [cytosol]

8995. (No2) (HMR_0669No2)
   3.47222e-07 prot_Q05469 [peroxisome] + pmet_HMR_0669 [cytosol] → 1-acylglycerol-LD-PC pool [cytosol] + fatty acid-LD-PC pool [cytosol]

8996. (No3) (HMR_0669No3)
   1.41723e-07 prot_Q9NST1 [peroxisome] + pmet_HMR_0669 [cytosol] → 1-acylglycerol-LD-PC pool [cytosol] + fatty acid-LD-PC pool [cytosol]

8997. (No4) (HMR_0669No4)
   0.000252525 prot_Q9Y5X9 [peroxisome] + pmet_HMR_0669 [cytosol] → 1-acylglycerol-LD-PC pool [cytosol] + fatty acid-LD-PC pool [cytosol]

8998. (No5) (HMR_0669No5)
   0.000252525 prot_P22760 [peroxisome] + pmet_HMR_0669 [cytosol] → 1-acylglycerol-LD-PC pool [cytosol] + fatty acid-LD-PC pool [cytosol]

8999. (No6) (HMR_0669No6)
   4.2735e-08 prot_Q9Y4D2 [peroxisome] + pmet_HMR_0669 [cytosol] → 1-acylglycerol-LD-PC pool [cytosol] + fatty acid-LD-PC pool [cytosol]

9000. (No7) (HMR_0669No7)
   4.2735e-08 prot_Q8NCG7 [peroxisome] + pmet_HMR_0669 [cytosol] → 1-acylglycerol-LD-PC pool [cytosol] + fatty acid-LD-PC pool [cytosol]

9001. (No8) (HMR_0669No8)
   0.000252525 prot_P11150 [peroxisome] + pmet_HMR_0669 [cytosol] → 1-acylglycerol-LD-PC pool [cytosol] + fatty acid-LD-PC pool [cytosol]

9002. (No9) (HMR_0669No9)
   0.000252525 prot_P19835 [peroxisome] + pmet_HMR_0669 [cytosol] → 1-acylglycerol-LD-PC pool [cytosol] + fatty acid-LD-PC pool [cytosol]

9003. (No10) (HMR_0669No10)
   0.000252525 prot_P16233 [peroxisome] + pmet_HMR_0669 [cytosol] → 1-acylglycerol-LD-PC pool [cytosol] + fatty acid-LD-PC pool [cytosol]

9004. (No11) (HMR_0669No11)
   0.000252525 prot_Q96AD5 [peroxisome] + pmet_HMR_0669 [cytosol] → 1-acylglycerol-LD-PC pool [cytosol] + fatty acid-LD-PC pool [cytosol]

9005. (No12) (HMR_0669No12)
   0.000252525 prot_P07098 [peroxisome] + pmet_HMR_0669 [cytosol] → 1-acylglycerol-LD-PC pool [cytosol] + fatty acid-LD-PC pool [cytosol]

9006. (No13) (HMR_0669No13)
   4.2735e-08 prot_P54315 [peroxisome] + pmet_HMR_0669 [cytosol] → 1-acylglycerol-LD-PC pool [cytosol] + fatty acid-LD-PC pool [cytosol]

9007. (No14) (HMR_0669No14)
   0.000252525 prot_Q17RR3 [peroxisome] + pmet_HMR_0669 [cytosol] → 1-acylglycerol-LD-PC pool [cytosol] + fatty acid-LD-PC pool [cytosol]

9008. (No1) (HMR_0670No1)
   0.000252525 prot_P41247 [peroxisome] + pmet_HMR_0670 [cytosol] → 1-acylglycerol-LD-PE pool [cytosol] + fatty acid-LD-PE pool [cytosol]

9009. (No1) (HMR_0675No1)
   1-acylglycerol-LD-PE pool [cytosol] + ATP [cytosol] + 7.78089e-07 prot_Q53H12 [peroxisome] → 1-acylglycerol-3P-LD-PE pool [cytosol] + ADP [cytosol]

9010. (No2) (HMR_0670No2)
   3.47222e-07 prot_Q05469 [peroxisome] + pmet_HMR_0670 [cytosol] → 1-acylglycerol-LD-PE pool [cytosol] + fatty acid-LD-PE pool [cytosol]

9011. (No3) (HMR_0670No3)
   1.41723e-07 prot_Q9NST1 [peroxisome] + pmet_HMR_0670 [cytosol] → 1-acylglycerol-LD-PE pool [cytosol] + fatty acid-LD-PE pool [cytosol]

9012. (No4) (HMR_0670No4)
   0.000252525 prot_Q9Y5X9 [peroxisome] + pmet_HMR_0670 [cytosol] → 1-acylglycerol-LD-PE pool [cytosol] + fatty acid-LD-PE pool [cytosol]

9013. (No5) (HMR_0670No5)
   0.000252525 prot_P22760 [peroxisome] + pmet_HMR_0670 [cytosol] → 1-acylglycerol-LD-PE pool [cytosol] + fatty acid-LD-PE pool [cytosol]

9014. (No6) (HMR_0670No6)
   4.2735e-08 prot_Q9Y4D2 [peroxisome] + pmet_HMR_0670 [cytosol] → 1-acylglycerol-LD-PE pool [cytosol] + fatty acid-LD-PE pool [cytosol]

9015. (No7) (HMR_0670No7)
   4.2735e-08 prot_Q8NCG7 [peroxisome] + pmet_HMR_0670 [cytosol] → 1-acylglycerol-LD-PE pool [cytosol] + fatty acid-LD-PE pool [cytosol]

9016. (No8) (HMR_0670No8)
   0.000252525 prot_P11150 [peroxisome] + pmet_HMR_0670 [cytosol] → 1-acylglycerol-LD-PE pool [cytosol] + fatty acid-LD-PE pool [cytosol]

9017. (No9) (HMR_0670No9)
   0.000252525 prot_P19835 [peroxisome] + pmet_HMR_0670 [cytosol] → 1-acylglycerol-LD-PE pool [cytosol] + fatty acid-LD-PE pool [cytosol]

9018. (No10) (HMR_0670No10)
   0.000252525 prot_P16233 [peroxisome] + pmet_HMR_0670 [cytosol] → 1-acylglycerol-LD-PE pool [cytosol] + fatty acid-LD-PE pool [cytosol]

9019. (No11) (HMR_0670No11)
   0.000252525 prot_Q96AD5 [peroxisome] + pmet_HMR_0670 [cytosol] → 1-acylglycerol-LD-PE pool [cytosol] + fatty acid-LD-PE pool [cytosol]

9020. (No12) (HMR_0670No12)
   0.000252525 prot_P07098 [peroxisome] + pmet_HMR_0670 [cytosol] → 1-acylglycerol-LD-PE pool [cytosol] + fatty acid-LD-PE pool [cytosol]

9021. (No13) (HMR_0670No13)
   4.2735e-08 prot_P54315 [peroxisome] + pmet_HMR_0670 [cytosol] → 1-acylglycerol-LD-PE pool [cytosol] + fatty acid-LD-PE pool [cytosol]

9022. (No14) (HMR_0670No14)
   0.000252525 prot_Q17RR3 [peroxisome] + pmet_HMR_0670 [cytosol] → 1-acylglycerol-LD-PE pool [cytosol] + fatty acid-LD-PE pool [cytosol]

9023. (No1) (HMR_0671No1)
   0.000252525 prot_P41247 [peroxisome] + pmet_HMR_0671 [cytosol] → 1-acylglycerol-LD-PS pool [cytosol] + fatty acid-LD-PS pool [cytosol]

9024. (No1) (HMR_0676No1)
   1-acylglycerol-LD-PS pool [cytosol] + ATP [cytosol] + 7.78089e-07 prot_Q53H12 [peroxisome] → 1-acylglycerol-3P-LD-PS pool [cytosol] + ADP [cytosol]

9025. (No2) (HMR_0671No2)
   3.47222e-07 prot_Q05469 [peroxisome] + pmet_HMR_0671 [cytosol] → 1-acylglycerol-LD-PS pool [cytosol] + fatty acid-LD-PS pool [cytosol]

9026. (No3) (HMR_0671No3)
   1.41723e-07 prot_Q9NST1 [peroxisome] + pmet_HMR_0671 [cytosol] → 1-acylglycerol-LD-PS pool [cytosol] + fatty acid-LD-PS pool [cytosol]

9027. (No4) (HMR_0671No4)
   0.000252525 prot_Q9Y5X9 [peroxisome] + pmet_HMR_0671 [cytosol] → 1-acylglycerol-LD-PS pool [cytosol] + fatty acid-LD-PS pool [cytosol]

9028. (No5) (HMR_0671No5)
   0.000252525 prot_P22760 [peroxisome] + pmet_HMR_0671 [cytosol] → 1-acylglycerol-LD-PS pool [cytosol] + fatty acid-LD-PS pool [cytosol]

9029. (No6) (HMR_0671No6)
   4.2735e-08 prot_Q9Y4D2 [peroxisome] + pmet_HMR_0671 [cytosol] → 1-acylglycerol-LD-PS pool [cytosol] + fatty acid-LD-PS pool [cytosol]

9030. (No7) (HMR_0671No7)
   4.2735e-08 prot_Q8NCG7 [peroxisome] + pmet_HMR_0671 [cytosol] → 1-acylglycerol-LD-PS pool [cytosol] + fatty acid-LD-PS pool [cytosol]

9031. (No8) (HMR_0671No8)
   0.000252525 prot_P11150 [peroxisome] + pmet_HMR_0671 [cytosol] → 1-acylglycerol-LD-PS pool [cytosol] + fatty acid-LD-PS pool [cytosol]

9032. (No9) (HMR_0671No9)
   0.000252525 prot_P19835 [peroxisome] + pmet_HMR_0671 [cytosol] → 1-acylglycerol-LD-PS pool [cytosol] + fatty acid-LD-PS pool [cytosol]

9033. (No10) (HMR_0671No10)
   0.000252525 prot_P16233 [peroxisome] + pmet_HMR_0671 [cytosol] → 1-acylglycerol-LD-PS pool [cytosol] + fatty acid-LD-PS pool [cytosol]

9034. (No11) (HMR_0671No11)
   0.000252525 prot_Q96AD5 [peroxisome] + pmet_HMR_0671 [cytosol] → 1-acylglycerol-LD-PS pool [cytosol] + fatty acid-LD-PS pool [cytosol]

9035. (No12) (HMR_0671No12)
   0.000252525 prot_P07098 [peroxisome] + pmet_HMR_0671 [cytosol] → 1-acylglycerol-LD-PS pool [cytosol] + fatty acid-LD-PS pool [cytosol]

9036. (No13) (HMR_0671No13)
   4.2735e-08 prot_P54315 [peroxisome] + pmet_HMR_0671 [cytosol] → 1-acylglycerol-LD-PS pool [cytosol] + fatty acid-LD-PS pool [cytosol]

9037. (No14) (HMR_0671No14)
   0.000252525 prot_Q17RR3 [peroxisome] + pmet_HMR_0671 [cytosol] → 1-acylglycerol-LD-PS pool [cytosol] + fatty acid-LD-PS pool [cytosol]

9038. (No1) (HMR_0672No1)
   0.000252525 prot_P41247 [peroxisome] + pmet_HMR_0672 [cytosol] → 1-acylglycerol-LD-SM pool [cytosol] + fatty acid-LD-SM pool [cytosol]

9039. (No1) (HMR_0678No1)
   1-acylglycerol-LD-SM pool [cytosol] + ATP [cytosol] + 7.78089e-07 prot_Q53H12 [peroxisome] → 1-acylglycerol-3P-LD-SM pool [cytosol] + ADP [cytosol]

9040. (No2) (HMR_0672No2)
   3.47222e-07 prot_Q05469 [peroxisome] + pmet_HMR_0672 [cytosol] → 1-acylglycerol-LD-SM pool [cytosol] + fatty acid-LD-SM pool [cytosol]

9041. (No3) (HMR_0672No3)
   1.41723e-07 prot_Q9NST1 [peroxisome] + pmet_HMR_0672 [cytosol] → 1-acylglycerol-LD-SM pool [cytosol] + fatty acid-LD-SM pool [cytosol]

9042. (No4) (HMR_0672No4)
   0.000252525 prot_Q9Y5X9 [peroxisome] + pmet_HMR_0672 [cytosol] → 1-acylglycerol-LD-SM pool [cytosol] + fatty acid-LD-SM pool [cytosol]

9043. (No5) (HMR_0672No5)
   0.000252525 prot_P22760 [peroxisome] + pmet_HMR_0672 [cytosol] → 1-acylglycerol-LD-SM pool [cytosol] + fatty acid-LD-SM pool [cytosol]

9044. (No6) (HMR_0672No6)
   4.2735e-08 prot_Q9Y4D2 [peroxisome] + pmet_HMR_0672 [cytosol] → 1-acylglycerol-LD-SM pool [cytosol] + fatty acid-LD-SM pool [cytosol]

9045. (No7) (HMR_0672No7)
   4.2735e-08 prot_Q8NCG7 [peroxisome] + pmet_HMR_0672 [cytosol] → 1-acylglycerol-LD-SM pool [cytosol] + fatty acid-LD-SM pool [cytosol]

9046. (No8) (HMR_0672No8)
   0.000252525 prot_P11150 [peroxisome] + pmet_HMR_0672 [cytosol] → 1-acylglycerol-LD-SM pool [cytosol] + fatty acid-LD-SM pool [cytosol]

9047. (No9) (HMR_0672No9)
   0.000252525 prot_P19835 [peroxisome] + pmet_HMR_0672 [cytosol] → 1-acylglycerol-LD-SM pool [cytosol] + fatty acid-LD-SM pool [cytosol]

9048. (No10) (HMR_0672No10)
   0.000252525 prot_P16233 [peroxisome] + pmet_HMR_0672 [cytosol] → 1-acylglycerol-LD-SM pool [cytosol] + fatty acid-LD-SM pool [cytosol]

9049. (No11) (HMR_0672No11)
   0.000252525 prot_Q96AD5 [peroxisome] + pmet_HMR_0672 [cytosol] → 1-acylglycerol-LD-SM pool [cytosol] + fatty acid-LD-SM pool [cytosol]

9050. (No12) (HMR_0672No12)
   0.000252525 prot_P07098 [peroxisome] + pmet_HMR_0672 [cytosol] → 1-acylglycerol-LD-SM pool [cytosol] + fatty acid-LD-SM pool [cytosol]

9051. (No13) (HMR_0672No13)
   4.2735e-08 prot_P54315 [peroxisome] + pmet_HMR_0672 [cytosol] → 1-acylglycerol-LD-SM pool [cytosol] + fatty acid-LD-SM pool [cytosol]

9052. (No14) (HMR_0672No14)
   0.000252525 prot_Q17RR3 [peroxisome] + pmet_HMR_0672 [cytosol] → 1-acylglycerol-LD-SM pool [cytosol] + fatty acid-LD-SM pool [cytosol]

9053. (No1) (HMR_0679No1)
   0.000245821 prot_Q99685 [peroxisome] + pmet_HMR_0679 [cytosol] → fatty acid-LD-TG1 pool [cytosol] + glycerol [cytosol]

9054. (No2) (HMR_0679No2)
   0.000245821 prot_Q8N2K0 [peroxisome] + pmet_HMR_0679 [cytosol] → fatty acid-LD-TG1 pool [cytosol] + glycerol [cytosol]

9055. (No3) (HMR_0679No3)
   0.000245821 prot_Q9BV23 [peroxisome] + pmet_HMR_0679 [cytosol] → fatty acid-LD-TG1 pool [cytosol] + glycerol [cytosol]

9056. (No1) (HMR_0680No1)
   0.000245821 prot_Q99685 [peroxisome] + pmet_HMR_0680 [cytosol] → fatty acid-LD-PC pool [cytosol] + glycerol [cytosol]

9057. (No2) (HMR_0680No2)
   0.000245821 prot_Q8N2K0 [peroxisome] + pmet_HMR_0680 [cytosol] → fatty acid-LD-PC pool [cytosol] + glycerol [cytosol]

9058. (No3) (HMR_0680No3)
   0.000245821 prot_Q9BV23 [peroxisome] + pmet_HMR_0680 [cytosol] → fatty acid-LD-PC pool [cytosol] + glycerol [cytosol]

9059. (No1) (HMR_0681No1)
   0.000245821 prot_Q99685 [peroxisome] + pmet_HMR_0681 [cytosol] → fatty acid-LD-PE pool [cytosol] + glycerol [cytosol]

9060. (No2) (HMR_0681No2)
   0.000245821 prot_Q8N2K0 [peroxisome] + pmet_HMR_0681 [cytosol] → fatty acid-LD-PE pool [cytosol] + glycerol [cytosol]

9061. (No3) (HMR_0681No3)
   0.000245821 prot_Q9BV23 [peroxisome] + pmet_HMR_0681 [cytosol] → fatty acid-LD-PE pool [cytosol] + glycerol [cytosol]

9062. (No1) (HMR_0682No1)
   0.000245821 prot_Q99685 [peroxisome] + pmet_HMR_0682 [cytosol] → fatty acid-LD-PS pool [cytosol] + glycerol [cytosol]

9063. (No2) (HMR_0682No2)
   0.000245821 prot_Q8N2K0 [peroxisome] + pmet_HMR_0682 [cytosol] → fatty acid-LD-PS pool [cytosol] + glycerol [cytosol]

9064. (No3) (HMR_0682No3)
   0.000245821 prot_Q9BV23 [peroxisome] + pmet_HMR_0682 [cytosol] → fatty acid-LD-PS pool [cytosol] + glycerol [cytosol]

9065. (No1) (HMR_0683No1)
   0.000245821 prot_Q99685 [peroxisome] + pmet_HMR_0683 [cytosol] → fatty acid-LD-PI pool [cytosol] + glycerol [cytosol]

9066. (No2) (HMR_0683No2)
   0.000245821 prot_Q8N2K0 [peroxisome] + pmet_HMR_0683 [cytosol] → fatty acid-LD-PI pool [cytosol] + glycerol [cytosol]

9067. (No3) (HMR_0683No3)
   0.000245821 prot_Q9BV23 [peroxisome] + pmet_HMR_0683 [cytosol] → fatty acid-LD-PI pool [cytosol] + glycerol [cytosol]

9068. (No1) (HMR_0684No1)
   0.000245821 prot_Q99685 [peroxisome] + pmet_HMR_0684 [cytosol] → fatty acid-LD-SM pool [cytosol] + glycerol [cytosol]

9069. (No2) (HMR_0684No2)
   0.000245821 prot_Q8N2K0 [peroxisome] + pmet_HMR_0684 [cytosol] → fatty acid-LD-SM pool [cytosol] + glycerol [cytosol]

9070. (No3) (HMR_0684No3)
   0.000245821 prot_Q9BV23 [peroxisome] + pmet_HMR_0684 [cytosol] → fatty acid-LD-SM pool [cytosol] + glycerol [cytosol]

9071. (No1) (HMR_3107No1)
   6.82501e-06 prot_P49748 [peroxisome] + pmet_HMR_3107 [mitochondria] → (2E)-docosenoyl-CoA [mitochondria] + FADH2 [mitochondria]

9072. (No2) (HMR_3107No2)
   0.000123457 prot_P28330 [peroxisome] + pmet_HMR_3107 [mitochondria] → (2E)-docosenoyl-CoA [mitochondria] + FADH2 [mitochondria]

9073. (No3) (HMR_3107No3)
   1.44676e-05 prot_P11310 [peroxisome] + pmet_HMR_3107 [mitochondria] → (2E)-docosenoyl-CoA [mitochondria] + FADH2 [mitochondria]

9074. (No4) (HMR_3107No4)
   2.86369e-08 prot_Q9H845 [peroxisome] + pmet_HMR_3107 [mitochondria] → (2E)-docosenoyl-CoA [mitochondria] + FADH2 [mitochondria]

9075. (No1) (HMR_3108No1)
   6.62933e-06 prot_P40939 [peroxisome] + pmet_HMR_3108 [mitochondria] → 3-hydroxydocosanoyl-CoA [mitochondria]

9076. (No2) (HMR_3108No2)
   4.90167e-08 prot_P30084 [peroxisome] + pmet_HMR_3108 [mitochondria] → 3-hydroxydocosanoyl-CoA [mitochondria]

9077. (No1) (HMR_3109No1)
   1.34745e-05 prot_Q99714 [peroxisome] + pmet_HMR_3109 [mitochondria] → 3-oxodocosanoyl-CoA [mitochondria] + H+ [mitochondria] + NADH [mitochondria]

9078. (No2) (HMR_3109No2)
   6.62933e-06 prot_P40939 [peroxisome] + pmet_HMR_3109 [mitochondria] → 3-oxodocosanoyl-CoA [mitochondria] + H+ [mitochondria] + NADH [mitochondria]

9079. (No3) (HMR_3109No3)
   1.52877e-07 prot_Q16836 [peroxisome] + pmet_HMR_3109 [mitochondria] → 3-oxodocosanoyl-CoA [mitochondria] + H+ [mitochondria] + NADH [mitochondria]

9080. (No1) (HMR_3110No1)
   6.62933e-06 prot_P40939 [peroxisome] + pmet_HMR_3110 [mitochondria] → acetyl-CoA [mitochondria] + eicosanoyl-CoA [mitochondria]

9081. (No2) (HMR_3110No2)
   1.87688e-05 prot_P55084 [peroxisome] + pmet_HMR_3110 [mitochondria] → acetyl-CoA [mitochondria] + eicosanoyl-CoA [mitochondria]

9082. (No3) (HMR_3110No3)
   1.87688e-05 prot_P42765 [peroxisome] + pmet_HMR_3110 [mitochondria] → acetyl-CoA [mitochondria] + eicosanoyl-CoA [mitochondria]

9083. (No1) (HMR_3111No1)
   6.82501e-06 prot_P49748 [peroxisome] + pmet_HMR_3111 [mitochondria] → (2E)-eicosenoyl-CoA [mitochondria] + FADH2 [mitochondria]

9084. (No2) (HMR_3111No2)
   0.000123457 prot_P28330 [peroxisome] + pmet_HMR_3111 [mitochondria] → (2E)-eicosenoyl-CoA [mitochondria] + FADH2 [mitochondria]

9085. (No3) (HMR_3111No3)
   1.44676e-05 prot_P11310 [peroxisome] + pmet_HMR_3111 [mitochondria] → (2E)-eicosenoyl-CoA [mitochondria] + FADH2 [mitochondria]

9086. (No4) (HMR_3111No4)
   2.86369e-08 prot_Q9H845 [peroxisome] + pmet_HMR_3111 [mitochondria] → (2E)-eicosenoyl-CoA [mitochondria] + FADH2 [mitochondria]

9087. (No1) (HMR_3112No1)
   6.62933e-06 prot_P40939 [peroxisome] + pmet_HMR_3112 [mitochondria] → 3-hydroxyeicosanoyl-CoA [mitochondria]

9088. (No2) (HMR_3112No2)
   4.90167e-08 prot_P30084 [peroxisome] + pmet_HMR_3112 [mitochondria] → 3-hydroxyeicosanoyl-CoA [mitochondria]

9089. (No1) (HMR_3113No1)
   1.34745e-05 prot_Q99714 [peroxisome] + pmet_HMR_3113 [mitochondria] → 3-oxoeicosanoyl-CoA [mitochondria] + H+ [mitochondria] + NADH [mitochondria]

9090. (No2) (HMR_3113No2)
   6.62933e-06 prot_P40939 [peroxisome] + pmet_HMR_3113 [mitochondria] → 3-oxoeicosanoyl-CoA [mitochondria] + H+ [mitochondria] + NADH [mitochondria]

9091. (No3) (HMR_3113No3)
   1.52877e-07 prot_Q16836 [peroxisome] + pmet_HMR_3113 [mitochondria] → 3-oxoeicosanoyl-CoA [mitochondria] + H+ [mitochondria] + NADH [mitochondria]

9092. (No1) (HMR_3114No1)
   6.62933e-06 prot_P40939 [peroxisome] + pmet_HMR_3114 [mitochondria] → acetyl-CoA [mitochondria] + stearoyl-CoA [mitochondria]

9093. (No2) (HMR_3114No2)
   1.87688e-05 prot_P55084 [peroxisome] + pmet_HMR_3114 [mitochondria] → acetyl-CoA [mitochondria] + stearoyl-CoA [mitochondria]

9094. (No3) (HMR_3114No3)
   1.87688e-05 prot_P42765 [peroxisome] + pmet_HMR_3114 [mitochondria] → acetyl-CoA [mitochondria] + stearoyl-CoA [mitochondria]

9095. (No1) (HMR_3115No1)
   6.82501e-06 prot_P49748 [peroxisome] + pmet_HMR_3115 [mitochondria] → (2E)-octadecenoyl-CoA [mitochondria] + FADH2 [mitochondria]

9096. (No2) (HMR_3115No2)
   0.000123457 prot_P28330 [peroxisome] + pmet_HMR_3115 [mitochondria] → (2E)-octadecenoyl-CoA [mitochondria] + FADH2 [mitochondria]

9097. (No3) (HMR_3115No3)
   1.44676e-05 prot_P11310 [peroxisome] + pmet_HMR_3115 [mitochondria] → (2E)-octadecenoyl-CoA [mitochondria] + FADH2 [mitochondria]

9098. (No4) (HMR_3115No4)
   2.86369e-08 prot_Q9H845 [peroxisome] + pmet_HMR_3115 [mitochondria] → (2E)-octadecenoyl-CoA [mitochondria] + FADH2 [mitochondria]

9099. (No1) (HMR_3116No1)
   6.62933e-06 prot_P40939 [peroxisome] + pmet_HMR_3116 [mitochondria] → 3-hydroxyoctadecanoyl-CoA [mitochondria]

9100. (No2) (HMR_3116No2)
   4.90167e-08 prot_P30084 [peroxisome] + pmet_HMR_3116 [mitochondria] → 3-hydroxyoctadecanoyl-CoA [mitochondria]

9101. (No1) (HMR_3117No1)
   1.34745e-05 prot_Q99714 [peroxisome] + pmet_HMR_3117 [mitochondria] → 3-oxooctadecanoyl-CoA [mitochondria] + H+ [mitochondria] + NADH [mitochondria]

9102. (No2) (HMR_3117No2)
   6.62933e-06 prot_P40939 [peroxisome] + pmet_HMR_3117 [mitochondria] → 3-oxooctadecanoyl-CoA [mitochondria] + H+ [mitochondria] + NADH [mitochondria]

9103. (No3) (HMR_3117No3)
   1.52877e-07 prot_Q16836 [peroxisome] + pmet_HMR_3117 [mitochondria] → 3-oxooctadecanoyl-CoA [mitochondria] + H+ [mitochondria] + NADH [mitochondria]

9104. (No1) (HMR_3118No1)
   6.62933e-06 prot_P40939 [peroxisome] + pmet_HMR_3118 [mitochondria] → acetyl-CoA [mitochondria] + palmitoyl-CoA [mitochondria]

9105. (No2) (HMR_3118No2)
   1.87688e-05 prot_P55084 [peroxisome] + pmet_HMR_3118 [mitochondria] → acetyl-CoA [mitochondria] + palmitoyl-CoA [mitochondria]

9106. (No3) (HMR_3118No3)
   1.87688e-05 prot_P42765 [peroxisome] + pmet_HMR_3118 [mitochondria] → acetyl-CoA [mitochondria] + palmitoyl-CoA [mitochondria]

9107. (No1) (HMR_3121No1)
   0.000128008 prot_P49748 [peroxisome] + pmet_HMR_3121 [mitochondria] → (2E)-hexadecenoyl-CoA [mitochondria] + FADH2 [mitochondria]

9108. (No2) (HMR_3121No2)
   0.000128008 prot_P28330 [peroxisome] + pmet_HMR_3121 [mitochondria] → (2E)-hexadecenoyl-CoA [mitochondria] + FADH2 [mitochondria]

9109. (No3) (HMR_3121No3)
   1.44676e-05 prot_P11310 [peroxisome] + pmet_HMR_3121 [mitochondria] → (2E)-hexadecenoyl-CoA [mitochondria] + FADH2 [mitochondria]

9110. (No4) (HMR_3121No4)
   2.86369e-08 prot_Q9H845 [peroxisome] + pmet_HMR_3121 [mitochondria] → (2E)-hexadecenoyl-CoA [mitochondria] + FADH2 [mitochondria]

9111. (No1) (HMR_3122No1)
   6.62933e-06 prot_P40939 [peroxisome] + pmet_HMR_3122 [mitochondria] → (S)-3-hydroxyhexadecanoyl-CoA [mitochondria]

9112. (No2) (HMR_3122No2)
   4.90167e-08 prot_P30084 [peroxisome] + pmet_HMR_3122 [mitochondria] → (S)-3-hydroxyhexadecanoyl-CoA [mitochondria]

9113. (No1) (HMR_3123No1)
   1.34745e-05 prot_Q99714 [peroxisome] + pmet_HMR_3123 [mitochondria] → 3-oxopalmitoyl-CoA [mitochondria] + H+ [mitochondria] + NADH [mitochondria]

9114. (No2) (HMR_3123No2)
   6.62933e-06 prot_P40939 [peroxisome] + pmet_HMR_3123 [mitochondria] → 3-oxopalmitoyl-CoA [mitochondria] + H+ [mitochondria] + NADH [mitochondria]

9115. (No3) (HMR_3123No3)
   1.52877e-07 prot_Q16836 [peroxisome] + pmet_HMR_3123 [mitochondria] → 3-oxopalmitoyl-CoA [mitochondria] + H+ [mitochondria] + NADH [mitochondria]

9116. (No1) (HMR_3125No1)
   6.62933e-06 prot_P40939 [peroxisome] + pmet_HMR_3125 [mitochondria] → acetyl-CoA [mitochondria] + myristoyl-CoA [mitochondria]

9117. (No2) (HMR_3125No2)
   1.87688e-05 prot_P55084 [peroxisome] + pmet_HMR_3125 [mitochondria] → acetyl-CoA [mitochondria] + myristoyl-CoA [mitochondria]

9118. (No3) (HMR_3125No3)
   1.87688e-05 prot_P42765 [peroxisome] + pmet_HMR_3125 [mitochondria] → acetyl-CoA [mitochondria] + myristoyl-CoA [mitochondria]

9119. (No1) (HMR_3128No1)
   6.82501e-06 prot_P49748 [peroxisome] + pmet_HMR_3128 [mitochondria] → (2E)-tetradecenoyl-CoA [mitochondria] + FADH2 [mitochondria]

9120. (No2) (HMR_3128No2)
   0.000123457 prot_P28330 [peroxisome] + pmet_HMR_3128 [mitochondria] → (2E)-tetradecenoyl-CoA [mitochondria] + FADH2 [mitochondria]

9121. (No3) (HMR_3128No3)
   1.44676e-05 prot_P11310 [peroxisome] + pmet_HMR_3128 [mitochondria] → (2E)-tetradecenoyl-CoA [mitochondria] + FADH2 [mitochondria]

9122. (No4) (HMR_3128No4)
   2.86369e-08 prot_Q9H845 [peroxisome] + pmet_HMR_3128 [mitochondria] → (2E)-tetradecenoyl-CoA [mitochondria] + FADH2 [mitochondria]

9123. (No1) (HMR_3129No1)
   6.62933e-06 prot_P40939 [peroxisome] + pmet_HMR_3129 [mitochondria] → (S)-3-hydroxytetradecanoyl-CoA [mitochondria]

9124. (No2) (HMR_3129No2)
   4.90167e-08 prot_P30084 [peroxisome] + pmet_HMR_3129 [mitochondria] → (S)-3-hydroxytetradecanoyl-CoA [mitochondria]

9125. (No1) (HMR_3130No1)
   1.34745e-05 prot_Q99714 [peroxisome] + pmet_HMR_3130 [mitochondria] → 3-oxotetradecanoyl-CoA [mitochondria] + H+ [mitochondria] + NADH [mitochondria]

9126. (No2) (HMR_3130No2)
   6.62933e-06 prot_P40939 [peroxisome] + pmet_HMR_3130 [mitochondria] → 3-oxotetradecanoyl-CoA [mitochondria] + H+ [mitochondria] + NADH [mitochondria]

9127. (No3) (HMR_3130No3)
   1.52877e-07 prot_Q16836 [peroxisome] + pmet_HMR_3130 [mitochondria] → 3-oxotetradecanoyl-CoA [mitochondria] + H+ [mitochondria] + NADH [mitochondria]

9128. (No1) (HMR_3132No1)
   6.62933e-06 prot_P40939 [peroxisome] + pmet_HMR_3132 [mitochondria] → acetyl-CoA [mitochondria] + lauroyl-CoA [mitochondria]

9129. (No2) (HMR_3132No2)
   1.87688e-05 prot_P55084 [peroxisome] + pmet_HMR_3132 [mitochondria] → acetyl-CoA [mitochondria] + lauroyl-CoA [mitochondria]

9130. (No3) (HMR_3132No3)
   1.87688e-05 prot_P42765 [peroxisome] + pmet_HMR_3132 [mitochondria] → acetyl-CoA [mitochondria] + lauroyl-CoA [mitochondria]

9131. (No1) (HMR_3135No1)
   6.82501e-06 prot_P49748 [peroxisome] + pmet_HMR_3135 [mitochondria] → (2E)-dodecenoyl-CoA [mitochondria] + FADH2 [mitochondria]

9132. (No2) (HMR_3135No2)
   0.000123457 prot_P28330 [peroxisome] + pmet_HMR_3135 [mitochondria] → (2E)-dodecenoyl-CoA [mitochondria] + FADH2 [mitochondria]

9133. (No3) (HMR_3135No3)
   1.44676e-05 prot_P11310 [peroxisome] + pmet_HMR_3135 [mitochondria] → (2E)-dodecenoyl-CoA [mitochondria] + FADH2 [mitochondria]

9134. (No4) (HMR_3135No4)
   2.86369e-08 prot_Q9H845 [peroxisome] + pmet_HMR_3135 [mitochondria] → (2E)-dodecenoyl-CoA [mitochondria] + FADH2 [mitochondria]

9135. (No1) (HMR_3136No1)
   6.62933e-06 prot_P40939 [peroxisome] + pmet_HMR_3136 [mitochondria] → (S)-3-hydroxydodecanoyl-CoA [mitochondria]

9136. (No2) (HMR_3136No2)
   4.90167e-08 prot_P30084 [peroxisome] + pmet_HMR_3136 [mitochondria] → (S)-3-hydroxydodecanoyl-CoA [mitochondria]

9137. (No1) (HMR_3137No1)
   1.34745e-05 prot_Q99714 [peroxisome] + pmet_HMR_3137 [mitochondria] → 3-oxododecanoyl-CoA [mitochondria] + H+ [mitochondria] + NADH [mitochondria]

9138. (No2) (HMR_3137No2)
   6.62933e-06 prot_P40939 [peroxisome] + pmet_HMR_3137 [mitochondria] → 3-oxododecanoyl-CoA [mitochondria] + H+ [mitochondria] + NADH [mitochondria]

9139. (No3) (HMR_3137No3)
   1.52877e-07 prot_Q16836 [peroxisome] + pmet_HMR_3137 [mitochondria] → 3-oxododecanoyl-CoA [mitochondria] + H+ [mitochondria] + NADH [mitochondria]

9140. (No1) (HMR_3139No1)
   6.62933e-06 prot_P40939 [peroxisome] + pmet_HMR_3139 [mitochondria] → acetyl-CoA [mitochondria] + decanoyl-CoA [mitochondria]

9141. (No2) (HMR_3139No2)
   1.87688e-05 prot_P55084 [peroxisome] + pmet_HMR_3139 [mitochondria] → acetyl-CoA [mitochondria] + decanoyl-CoA [mitochondria]

9142. (No3) (HMR_3139No3)
   1.87688e-05 prot_P42765 [peroxisome] + pmet_HMR_3139 [mitochondria] → acetyl-CoA [mitochondria] + decanoyl-CoA [mitochondria]

9143. (No1) (HMR_3142No1)
   2.37417e-05 prot_P11310 [peroxisome] + pmet_HMR_3142 [mitochondria] → (2E)-decenoyl-CoA [mitochondria] + FADH2 [mitochondria]

9144. (No2) (HMR_3142No2)
   2.86369e-08 prot_Q9H845 [peroxisome] + pmet_HMR_3142 [mitochondria] → (2E)-decenoyl-CoA [mitochondria] + FADH2 [mitochondria]

9145. (No1) (HMR_3143No1)
   6.62933e-06 prot_P40939 [peroxisome] + pmet_HMR_3143 [mitochondria] → (S)-hydroxydecanoyl-CoA [mitochondria]

9146. (No2) (HMR_3143No2)
   4.90167e-08 prot_P30084 [peroxisome] + pmet_HMR_3143 [mitochondria] → (S)-hydroxydecanoyl-CoA [mitochondria]

9147. (No1) (HMR_3144No1)
   1.34745e-05 prot_Q99714 [peroxisome] + pmet_HMR_3144 [mitochondria] → 3-oxodecanoyl-CoA [mitochondria] + H+ [mitochondria] + NADH [mitochondria]

9148. (No2) (HMR_3144No2)
   6.62933e-06 prot_P40939 [peroxisome] + pmet_HMR_3144 [mitochondria] → 3-oxodecanoyl-CoA [mitochondria] + H+ [mitochondria] + NADH [mitochondria]

9149. (No3) (HMR_3144No3)
   1.52877e-07 prot_Q16836 [peroxisome] + pmet_HMR_3144 [mitochondria] → 3-oxodecanoyl-CoA [mitochondria] + H+ [mitochondria] + NADH [mitochondria]

9150. (No1) (HMR_3146No1)
   6.62933e-06 prot_P40939 [peroxisome] + pmet_HMR_3146 [mitochondria] → acetyl-CoA [mitochondria] + octanoyl-CoA [mitochondria]

9151. (No2) (HMR_3146No2)
   1.87688e-05 prot_P55084 [peroxisome] + pmet_HMR_3146 [mitochondria] → acetyl-CoA [mitochondria] + octanoyl-CoA [mitochondria]

9152. (No3) (HMR_3146No3)
   1.87688e-05 prot_P42765 [peroxisome] + pmet_HMR_3146 [mitochondria] → acetyl-CoA [mitochondria] + octanoyl-CoA [mitochondria]

9153. (No1) (HMR_3149No1)
   1.44676e-05 prot_P11310 [peroxisome] + pmet_HMR_3149 [mitochondria] → (2E)-octenoyl-CoA [mitochondria] + FADH2 [mitochondria]

9154. (No2) (HMR_3149No2)
   2.86369e-08 prot_Q9H845 [peroxisome] + pmet_HMR_3149 [mitochondria] → (2E)-octenoyl-CoA [mitochondria] + FADH2 [mitochondria]

9155. (No1) (HMR_3150No1)
   6.62933e-06 prot_P40939 [peroxisome] + pmet_HMR_3150 [mitochondria] → (S)-hydroxyoctanoyl-CoA [mitochondria]

9156. (No2) (HMR_3150No2)
   4.90167e-08 prot_P30084 [peroxisome] + pmet_HMR_3150 [mitochondria] → (S)-hydroxyoctanoyl-CoA [mitochondria]

9157. (No1) (HMR_3151No1)
   1.34745e-05 prot_Q99714 [peroxisome] + pmet_HMR_3151 [mitochondria] → 3-oxooctanoyl-CoA [mitochondria] + H+ [mitochondria] + NADH [mitochondria]

9158. (No2) (HMR_3151No2)
   6.62933e-06 prot_P40939 [peroxisome] + pmet_HMR_3151 [mitochondria] → 3-oxooctanoyl-CoA [mitochondria] + H+ [mitochondria] + NADH [mitochondria]

9159. (No3) (HMR_3151No3)
   1.52877e-07 prot_Q16836 [peroxisome] + pmet_HMR_3151 [mitochondria] → 3-oxooctanoyl-CoA [mitochondria] + H+ [mitochondria] + NADH [mitochondria]

9160. (No1) (HMR_3153No1)
   6.62933e-06 prot_P40939 [peroxisome] + pmet_HMR_3153 [mitochondria] → acetyl-CoA [mitochondria] + hexanoyl-CoA [mitochondria]

9161. (No1) (HMR_3156No1)
   FAD [mitochondria] + hexanoyl-CoA [mitochondria] + 1.65344e-05 prot_P45954 [peroxisome] → (2E)-hexenoyl-CoA [mitochondria] + FADH2 [mitochondria]

9162. (No2) (HMR_3153No2)
   1.87688e-05 prot_P55084 [peroxisome] + pmet_HMR_3153 [mitochondria] → acetyl-CoA [mitochondria] + hexanoyl-CoA [mitochondria]

9163. (No3) (HMR_3153No3)
   1.87688e-05 prot_P42765 [peroxisome] + pmet_HMR_3153 [mitochondria] → acetyl-CoA [mitochondria] + hexanoyl-CoA [mitochondria]

9164. (No1) (HMR_3157No1)
   6.62933e-06 prot_P40939 [peroxisome] + pmet_HMR_3157 [mitochondria] → (S)-hydroxyhexanoyl-CoA [mitochondria]

9165. (No2) (HMR_3157No2)
   4.90167e-08 prot_P30084 [peroxisome] + pmet_HMR_3157 [mitochondria] → (S)-hydroxyhexanoyl-CoA [mitochondria]

9166. (No1) (HMR_3158No1)
   1.34745e-05 prot_Q99714 [peroxisome] + pmet_HMR_3158 [mitochondria] → 3-oxohexanoyl-CoA [mitochondria] + H+ [mitochondria] + NADH [mitochondria]

9167. (No2) (HMR_3158No2)
   6.62933e-06 prot_P40939 [peroxisome] + pmet_HMR_3158 [mitochondria] → 3-oxohexanoyl-CoA [mitochondria] + H+ [mitochondria] + NADH [mitochondria]

9168. (No3) (HMR_3158No3)
   1.52877e-07 prot_Q16836 [peroxisome] + pmet_HMR_3158 [mitochondria] → 3-oxohexanoyl-CoA [mitochondria] + H+ [mitochondria] + NADH [mitochondria]

9169. (No1) (HMR_3160No1)
   6.62933e-06 prot_P40939 [peroxisome] + pmet_HMR_3160 [mitochondria] → acetyl-CoA [mitochondria] + butyryl-CoA [mitochondria]

9170. (No2) (HMR_3160No2)
   1.87688e-05 prot_P55084 [peroxisome] + pmet_HMR_3160 [mitochondria] → acetyl-CoA [mitochondria] + butyryl-CoA [mitochondria]

9171. (No3) (HMR_3160No3)
   1.87688e-05 prot_P42765 [peroxisome] + pmet_HMR_3160 [mitochondria] → acetyl-CoA [mitochondria] + butyryl-CoA [mitochondria]

9172. (No1) (HMR_3398No1)
   1.87688e-05 prot_P09110 [peroxisome] + pmet_HMR_3398 [mitochondria] → 7 acetyl-CoA [mitochondria] + 5 FADH2 [mitochondria] + 6 H+ [mitochondria] + 6 NADH [mitochondria]

9173. (No2) (HMR_3398No2)
   1.34745e-05 prot_Q99714 [peroxisome] + pmet_HMR_3398 [mitochondria] → 7 acetyl-CoA [mitochondria] + 5 FADH2 [mitochondria] + 6 H+ [mitochondria] + 6 NADH [mitochondria]

9174. (No3) (HMR_3398No3)
   6.82501e-06 prot_P49748 [peroxisome] + pmet_HMR_3398 [mitochondria] → 7 acetyl-CoA [mitochondria] + 5 FADH2 [mitochondria] + 6 H+ [mitochondria] + 6 NADH [mitochondria]

9175. (No4) (HMR_3398No4)
   6.62933e-06 prot_P40939 [peroxisome] + pmet_HMR_3398 [mitochondria] → 7 acetyl-CoA [mitochondria] + 5 FADH2 [mitochondria] + 6 H+ [mitochondria] + 6 NADH [mitochondria]

9176. (No5) (HMR_3398No5)
   0.000123457 prot_P28330 [peroxisome] + pmet_HMR_3398 [mitochondria] → 7 acetyl-CoA [mitochondria] + 5 FADH2 [mitochondria] + 6 H+ [mitochondria] + 6 NADH [mitochondria]

9177. (No6) (HMR_3398No6)
   1.44676e-05 prot_P11310 [peroxisome] + pmet_HMR_3398 [mitochondria] → 7 acetyl-CoA [mitochondria] + 5 FADH2 [mitochondria] + 6 H+ [mitochondria] + 6 NADH [mitochondria]